De Novo Triacylglycerol Biosynthesis TG(18:0/18:3(6Z,9Z,12Z)/22:4(7Z,10Z,13Z,16Z)) (SMP0018616, PW019491)

Organism: Homo sapiens
Category: Metabolite Pathway / Metabolic

Summary
A triglyceride (TG, triacylglycerol, TAG, or triacylglyceride) is an ester derived from glycerol and three fatty acids. Triglycerides are the main constituents of body fat in humans and other animals, as well as vegetable fat. They are also present in the blood to enable the bidirectional transference of adipose fat and blood glucose from the liver, and are a major component of human skin oils. (Wikipedia) De novo biosynthesis of triglycerides is also known as the phosphatidic acid pathway, and it is mainly associated with the liver and adipose tissue. All membrane-localized enzymes are coloured dark green in the image. First, dihydroxyacetone phosphate (or glycerone phosphate) from glycolysis is used by the cytosolic enzyme glycerol-3-phosphate dehydrogenase [NAD(+)] to synthesize sn-glycerol 3-phosphate. Second, the mitochondrial outer membrane enzyme glycerol-3-phosphate acyltransferase esterifies an acyl-group to the sn-1 position of sn-glycerol 3-phosphate to form 1-acyl-sn-glycerol 3-phosphate (lysophosphatidic acid or LPA). The next three steps are localized to the endoplasmic reticulum membrane. The enzyme 1-acyl-sn-glycerol-3-phosphate acyltransferase converts LPA into phosphatidic acid (1,2-diacyl-sn-glycerol 3-phosphate) by esterifying an acyl-group to the sn-2 position of the glycerol backbone. Next, magnesium-dependent phosphatidate phosphatase catalyzes the conversion of phosphatidic acid into diacylglycerol. Last, the enzyme diacylglycerol O-acyltransferase synthesizes triacylglycerol from diacylglycerol and a fatty acyl-CoA.

Reactions and transport
1. NADH + Dihydroxyacetone phosphate + Hydrogen Ion => NAD + Glycerol 3-phosphate; catalyst: Glycerol-3-phosphate dehydrogenase [NAD(+)], cytoplasmic (GPD1)
2. Stearoyl-CoA + Glycerol 3-phosphate => Coenzyme A + LPA(18:0/0:0); catalyst: Glycerol-3-phosphate acyltransferase 1, mitochondrial (GPAM)
3. LPA(18:0/0:0) + gamma-Linolenoyl-CoA => Coenzyme A + PA(18:0/18:3(6Z,9Z,12Z)); catalyst: 1-acyl-sn-glycerol-3-phosphate acyltransferase alpha (AGPAT1)
4. PA(18:0/18:3(6Z,9Z,12Z)) + Water => DG(18:0/18:3(6Z,9Z,12Z)/0:0) + Phosphate; catalyst: Phosphatidate phosphatase LPIN1 (LPIN1)
5. DG(18:0/18:3(6Z,9Z,12Z)/0:0) + Adrenoyl-CoA => Coenzyme A + TG(18:0/18:3(6Z,9Z,12Z)/22:4(7Z,10Z,13Z,16Z)); catalyst: Diacylglycerol O-acyltransferase 1 (DGAT1)

Linked pathways
Glycolysis via Dihydroxyacetone phosphate

Proteins
Glycerol-3-phosphate acyltransferase 1, mitochondrial (GPAM, Q9HCL2); Glycerol-3-phosphate dehydrogenase [NAD(+)], cytoplasmic (GPD1, P21695); 1-acyl-sn-glycerol-3-phosphate acyltransferase alpha (AGPAT1, Q99943); Diacylglycerol O-acyltransferase 1 (DGAT1, O75907); Phosphatidate phosphatase LPIN1 (LPIN1, Q14693)

Metabolites
Adrenoyl-CoA; Coenzyme A; DG(18:0/18:3(6Z,9Z,12Z)/0:0); Dihydroxyacetone phosphate; Glycerol 3-phosphate; Hydrogen Ion; LPA(18:0/0:0); NAD; NADH; PA(18:0/18:3(6Z,9Z,12Z)); Phosphate; Stearoyl-CoA; TG(18:0/18:3(6Z,9Z,12Z)/22:4(7Z,10Z,13Z,16Z)); Water; gamma-Linolenoyl-CoA

References
PMID 18238778, PMID 21873652, PMID 16214399, PMID 8944226, PMID 24549054, PMID 7772607, PMID 14702039, PMID 17974005